Pathway: Nitrogen cycle - Bacillus subtilis subsp. subtilis BAB-1
KEGG pathway bsy01310
Organism: Bacillus subtilis subsp. subtilis BAB-1 (Prokaryotes > Bacteria > Bacilli > Bacillus)
Derived from the reference map by orthology, which does not show that the pathway is active here.
Class: Pathway map

[Assimilatory nitrate reduction, nitrate => ammonia (module M00531, complete in this genome)]
Step 1: Nitrate => Nitrite. Nitrite + Acceptor + H2O <=> Nitrate + Reduced acceptor (R00798, EC 1.7.99.-). Catalysed by nitrate reductase / nitrite oxidoreductase, alpha subunit: narG (I653_18245); nitrate reductase / nitrite oxidoreductase, beta subunit: narH (I653_18240); assimilatory nitrate reductase catalytic subunit: I653_01640; nitrate reductase gamma subunit: I653_18230.
Step 2: Nitrite => Ammonia. Ammonia + 3 NAD+ + 2 H2O <=> Nitrite + 3 NADH + 3 H+ (R00787, EC 1.7.1.4). Catalysed by nitrite reductase [NAD(P)H] small subunit: I653_01630; nitrite reductase [NAD(P)H] large subunit: I653_01635, I653_01645. Alternatively: Ammonia + 3 NADP+ + 2 H2O <=> Nitrite + 3 NADPH + 3 H+ (R00789, EC 1.7.1.4). Catalysed by nitrite reductase [NAD(P)H] small subunit: I653_01630; nitrite reductase [NAD(P)H] large subunit: I653_01635, I653_01645.

[Further reactions]
Nitrate => Nitrite. Nitrate + Hydroquinone <=> Nitrite + Quinone + H2O (R09497, EC 1.7.5.1). Catalysed by nitrate reductase / nitrite oxidoreductase, alpha subunit: narG; nitrate reductase / nitrite oxidoreductase, beta subunit: narH; nitrate reductase gamma subunit: I653_18230.

[Modules complete in this genome]
Assimilatory nitrate reduction, nitrate => ammonia (M00531)
